Pathway: Pantothenate and CoA biosynthesis - Bacillus cereus ATCC 10987
KEGG pathway bca00770
Organism: Bacillus cereus ATCC 10987 (Prokaryotes > Bacteria > Bacilli > Bacillus)
Genes are placed on KEGG's reference pathway by orthology. The organism may not use every step.
Class: Metabolism > Metabolism of cofactors and vitamins

[Pantothenate biosynthesis, valine/L-aspartate => pantothenate (module M00119, complete in this genome)]
1) L-Valine <=> 3-Methyl-2-oxobutanoic acid. L-Valine + 2-Oxoglutarate <=> 3-Methyl-2-oxobutanoic acid + L-Glutamate (R01214, EC 2.6.1.42). Catalysed by branched-chain amino acid aminotransferase: ilvE (BCE_1516), ilvE (BCE_1933).
2) 3-Methyl-2-oxobutanoic acid => 2-Dehydropantoate. 5,10-Methylenetetrahydrofolate + 3-Methyl-2-oxobutanoic acid + H2O <=> Tetrahydrofolate + 2-Dehydropantoate (R01226, EC 2.1.2.11). Catalysed by 3-methyl-2-oxobutanoate hydroxymethyltransferase: panB (BCE_1668).
3) 2-Dehydropantoate <=> (R)-Pantoate. (R)-Pantoate + NADP+ <=> 2-Dehydropantoate + NADPH + H+ (R02472, EC 1.1.1.169). Catalysed by 2-dehydropantoate 2-reductase: BCE_3966, BCE_1964.
4) New starting compound: L-Aspartate => beta-Alanine. L-Aspartate <=> beta-Alanine + CO2 (R00489, EC 4.1.1.11). Catalysed by aspartate 1-decarboxylase: panD (BCE_1670).
5) (R)-Pantoate + beta-Alanine => Pantothenate. ATP + (R)-Pantoate + beta-Alanine <=> AMP + Diphosphate + Pantothenate (R02473, EC 6.3.2.1). Catalysed by pantoate--beta-alanine ligase: panC (BCE_1669).

[Coenzyme A biosynthesis, pantothenate => CoA (module M00120, complete in this genome)]
1) Pantothenate => D-4'-Phosphopantothenate. ATP + Pantothenate <=> ADP + D-4'-Phosphopantothenate (R03018, EC 2.7.1.33). Catalysed by type III pantothenate kinase: BCE_0064; type II pantothenate kinase: BCE_2940.
2) D-4'-Phosphopantothenate => (R)-4'-Phosphopantothenoyl-L-cysteine. CTP + D-4'-Phosphopantothenate + L-Cysteine <=> CMP + Diphosphate + (R)-4'-Phosphopantothenoyl-L-cysteine (R04231, EC 6.3.2.5). Catalysed by phosphopantothenoylcysteine decarboxylase / phosphopantothenate---cysteine ligase: coaBC (BCE_3912).
3) (R)-4'-Phosphopantothenoyl-L-cysteine => Pantetheine 4'-phosphate. (R)-4'-Phosphopantothenoyl-L-cysteine <=> Pantetheine 4'-phosphate + CO2 (R03269, EC 4.1.1.36). Catalysed by phosphopantothenoylcysteine decarboxylase / phosphopantothenate---cysteine ligase: coaBC.
4) Pantetheine 4'-phosphate <=> Dephospho-CoA. ATP + Pantetheine 4'-phosphate <=> Diphosphate + Dephospho-CoA (R03035, EC 2.7.7.3). Catalysed by pantetheine-phosphate adenylyltransferase: coaD (BCE_3976).
5) Dephospho-CoA => CoA. ATP + Dephospho-CoA <=> ADP + CoA (R00130, EC 2.7.1.24). Catalysed by dephospho-CoA kinase: BCE_4715.

[Further reactions]
- 3-Aminopropanal => beta-Alanine. 3-Aminopropanal + NAD+ + H2O <=> beta-Alanine + NADH + H+ (R00904, EC 1.2.1.3). Catalysed by aldehyde dehydrogenase (NAD+): ywdH (BCE_1397), aldA (BCE_2860), dhaS (BCE_3569).
- CoA + Apo-[acyl-carrier protein] => Acyl-carrier protein + Adenosine 3',5'-bisphosphate. CoA + Apo-[acyl-carrier protein] <=> Adenosine 3',5'-bisphosphate + Acyl-carrier protein (R01625, EC 2.7.8.7, 2.7.8.-). Catalysed by holo-[acyl-carrier protein] synthase: acpS (BCE_0270); 4'-phosphopantetheinyl transferase: BCE_2405.
- Pyruvate => (S)-2-Acetolactate. (S)-2-Acetolactate + CO2 <=> 2 Pyruvate (R00226, EC 2.2.1.6). Catalysed by acetolactate synthase I/II/III large subunit: ilvB (BCE_1517), ilvB (BCE_1934), alsS (BCE_0956); acetolactate synthase I/III small subunit: ilvN (BCE_1518), BCE_1935.
- (S)-2-Acetolactate => (R)-2,3-Dihydroxy-3-methylbutanoate. (R)-2,3-Dihydroxy-3-methylbutanoate + NADP+ <=> (S)-2-Acetolactate + NADPH + H+ (R04439, EC 1.1.1.86). Catalysed by ketol-acid reductoisomerase: ilvC (BCE_1519), ilvC (BCE_1936).
- (R)-2,3-Dihydroxy-3-methylbutanoate => 3-Methyl-2-oxobutanoic acid. (R)-2,3-Dihydroxy-3-methylbutanoate <=> 3-Methyl-2-oxobutanoic acid + H2O (R04441, EC 4.2.1.9). Catalysed by dihydroxy-acid dehydratase: ilvD (BCE_1937).
- Pantetheine => Pantetheine 4'-phosphate. ATP + Pantetheine <=> ADP + Pantetheine 4'-phosphate (R02971, EC 2.7.1.33). Catalysed by type III pantothenate kinase: BCE_0064; type II pantothenate kinase: BCE_2940.
- N-((R)-Pantothenoyl)-L-cysteine => (R)-4'-Phosphopantothenoyl-L-cysteine. ATP + N-((R)-Pantothenoyl)-L-cysteine <=> ADP + (R)-4'-Phosphopantothenoyl-L-cysteine (R04391, EC 2.7.1.33). Catalysed by type III pantothenate kinase: BCE_0064; type II pantothenate kinase: BCE_2940.

[Modules complete in this genome]
- Valine/isoleucine biosynthesis, pyruvate => valine / 2-oxobutanoate => isoleucine (M00019)
- Pantothenate biosynthesis, valine/L-aspartate => pantothenate (M00119)
- Coenzyme A biosynthesis, pantothenate => CoA (M00120)
